Terpenoid backbone biosynthesis in Campylobacter fetus subsp. fetus 82-40
Subsystem of 360106.6 (emmamglass/PATHGENN), a genome-scale metabolic model of Campylobacter fetus subsp. fetus 82-40. It holds 12 reactions and 11 genes.
The model file names no subsystems; reactions are grouped by the subsystem or pathway that their identifiers have in BiGG, VMH, KEGG or MetaCyc, so a group may be only a fragment of its pathway.
The model names genes by KEGG entries, such as cff:CFF8240_0409. These are probably homologs, not this organism's own genes.

- 2-C-methyl-D-erythritol2-4-cyclodiphosphate + CMP => 2-phospho-4--cytidine5-diphospho-2-C-methyl-D-erythritol in the cytosol. 2-C-methyl-D-erythritol 2,4-cyclodiphosphate synthase (EC 4.6.1.12), encoded by cff:CFF8240_0409.
- ATP + 4--cytidine5-diphospho-2-C-methyl-D-erythritol <=> ADP + H+ + 2-phospho-4--cytidine5-diphospho-2-C-methyl-D-erythritol in the cytosol. Cdp-Me Kinase (EC 2.7.1.148), encoded by cff:CFF8240_0713.
- S-Farnesyl protein + H2O <=> Peptide + Protein C-terminal S-farnesyl-L-cysteine in the cytosol. CAAX protease (EC 3.4.22.-, 3.4.24.84), encoded by pyn:PNA2_1717 or cff:CFF8240_0542.
- NADP + 2-C-methyl-D-erythritol4-phosphate <=> NADPH + H+ + 1-deoxy-D-xylulose5-phosphate in the cytosol. 1-Deoxy-D-xylulose-5-phosphate isomeroreductase (EC 1.1.1.267), encoded by cff:CFF8240_0210.
- 2 H+ + 2-C-methyl-D-erythritol2-4-cyclodiphosphate + 2 Reducedferredoxin <=> H2O + 1-Hydroxy-2-methyl-2-butenyl 4-diphosphate + 2 Oxidizedferredoxin in the cytosol. (E)-4-hydroxy-3-methylbut-2-en-1-yl-diphosphate:oxidized ferredoxin (EC 1.17.7.1), encoded by cff:CFF8240_0983.
- 1-Hydroxy-2-methyl-2-butenyl 4-diphosphate + NADH + H+ => H2O + NAD + DMAPP in the cytosol. (E)-4-hydroxy-3-methylbut-2-en-1-yl diphosphate reductase (EC 1.17.1.2), encoded by thep:DYI95_005535 or cff:CFF8240_1251.
- DMAPP + Isopentenyldiphosphate => PPi + H+ + Geranyldiphosphate in the cytosol. (2E,6E)-farnesyl diphosphate synthetase (EC 2.5.1.1), encoded by cff:CFF8240_0068.
- Geranyldiphosphate + Isopentenyldiphosphate => Farnesyldiphosphate + PPi + H+ in the cytosol. (2E,6E)-farnesyl diphosphate synthase (EC 2.5.1.10), encoded by cff:CFF8240_0068.
- Isopentenyldiphosphate + Farnesyldiphosphate => Geranylgeranyl diphosphate + PPi + H+ in the cytosol. Trans,Trans-Farnesyl-Diphosphate:Isopentenyl-Diphosphate Farnesyltranstransferase (EC 2.5.1.29), encoded by cff:CFF8240_0068.
- 5 Isopentenyldiphosphate + Farnesyldiphosphate => 5 PPi + 5 H+ + Farnesylfarnesylgeraniol in the cytosol. (2E,6E)-Farnesyl-Diphosphate:Isopentenyl-Diphosphate Farnesyltranstransferase (Adding 5 Isopentenyl Units) (EC 2.5.1.90), encoded by cff:CFF8240_0687.
- NADPH + H+ + 1-Hydroxy-2-methyl-2-butenyl 4-diphosphate => H2O + NADP + Isopentenyldiphosphate in the cytosol. (E)-4-hydroxy-3-methylbut-2-en-1-yl diphosphate reductase (EC 1.17.1.2), encoded by thep:DYI95_005535 or cff:CFF8240_1251.
- 7 Isopentenyldiphosphate + trans,trans,cis-Geranylgeranyl diphosphate => Bactoprenyl diphosphate + 7 PPi + 7 H+ in the cytosol. Di-Trans,Poly-Cis-Decaprenyl-Diphosphate:Isopentenyl-Diphosphate (EC 2.5.1.31), encoded by cff:CFF8240_0750.